Arginine and proline metabolism in Achromobacter xylosoxidans
Subsystem of Achromobacter xylosoxidans GCA_001810925.1 (cristalzucsd/Achromobacter_xylosoxidans), a genome-scale metabolic model of Achromobacter xylosoxidans. It holds 35 reactions and 32 genes.
The model file names no subsystems; reactions are grouped by the subsystem or pathway that their identifiers have in BiGG, VMH, KEGG or MetaCyc, so a group may be only a fragment of its pathway.

reaction | equation | compartment | EC | gene rule | PMID
ACODA: Acetylornithine deacetylase | N2-Acetyl-L-ornithine + H2O => Acetate + Ornithine | cytoplasm | 3.5.1.16, 3.5.1.14 | G_OFL40620__46__1 or G_OFL42233__46__1 | -
OCBT: Ornithine carbamoyltransferase | Carbamoyl phosphate + Ornithine <=> L-Citrulline + H+ + Phosphate | cytoplasm | 2.1.3.3 | G_OFL34892__46__1 | -
ARGSS: Argininosuccinate synthase | L-Citrulline + L-Aspartate + ATP => H+ + N(omega)-(L-Arginino)succinate + Diphosphate + AMP | cytoplasm | 6.3.4.5 | G_OFL34876__46__1 | -
ARGSL: Argininosuccinate lyase | N(omega)-(L-Arginino)succinate <=> L-Arginine + Fumarate | cytoplasm | 4.3.2.1 | G_OFL38300__46__1 or G_OFL37808__46__1 | -
ARGDC: Arginine decarboxylase | H+ + L-Arginine => Agmatine + CO2 | cytoplasm | 4.1.1.19 | G_OFL42589__46__1 | -
AGMT: Agmatinase | H2O + Agmatine => Urea + Putrescine | cytoplasm | 3.5.3.11 | G_OFL40499__46__1 | -
PTRCTA: Putrescine Transaminase | 2-Oxoglutarate + Putrescine => 4-Aminobutanal + L-Glutamate | cytoplasm | 2.6.1.29, 2.6.1.82 | G_OFL34881__46__1 | -
ABUTD: Aminobutyraldehyde dehydrogenase | 4-Aminobutanal + Nicotinamide adenine dinucleotide + H2O => 2 H+ + 4-Aminobutanoate + Nicotinamide adenine dinucleotide - reduced | cytoplasm | 1.2.1.19, 1.2.1.3, 1.2.1.- | G_OFL33447__46__1 | -
ABTA: 4-aminobutyrate transaminase | 2-Oxoglutarate + 4-Aminobutanoate => L-Glutamate + Succinic semialdehyde | cytoplasm | 2.6.1.19 | G_OFL34032__46__1 | -
ACOTA: Acetylornithine transaminase | 2-Oxoglutarate + N2-Acetyl-L-ornithine <=> N-Acetyl-L-glutamate 5-semialdehyde + L-Glutamate | cytoplasm | 2.6.1.11 | G_OFL40581__46__1 or G_OFL34881__46__1 | -
AGPR: N-acetyl-g-glutamyl-phosphate reductase | N-Acetyl-L-glutamate 5-semialdehyde + Phosphate + Nicotinamide adenine dinucleotide phosphate <=> H+ + Nicotinamide adenine dinucleotide phosphate - reduced + N-Acetyl-L-glutamyl 5-phosphate | cytoplasm | 1.2.1.38 | G_OFL39405__46__1 or G_OFL40843__46__1 or G_OFL40843__46__1 | -
ACGS: N-acetylglutamate synthase | Acetyl-CoA + L-Glutamate => H+ + N-Acetyl-L-glutamate + Coenzyme A | cytoplasm | 2.3.1.1 | G_OFL34680__46__1 or G_OFL34680__46__1 | -
ACGK: Acetylglutamate kinase | ATP + N-Acetyl-L-glutamate => ADP + N-Acetyl-L-glutamyl 5-phosphate | cytoplasm | 2.7.2.8 | G_OFL33183__46__1 | -
GLU5K: Glutamate 5-kinase | ATP + L-Glutamate => ADP + L-Glutamate 5-phosphate | cytoplasm | 2.7.2.11 | G_OFL33288__46__1 | -
G5SD: Glutamate-5-semialdehyde dehydrogenase | H+ + Nicotinamide adenine dinucleotide phosphate - reduced + L-Glutamate 5-phosphate => Phosphate + Nicotinamide adenine dinucleotide phosphate + L-Glutamate 5-semialdehyde | cytoplasm | 1.2.1.41 | G_OFL39340__46__1 | -
G5SADs: L-glutamate 5-semialdehyde dehydratase (spontaneous) | L-Glutamate 5-semialdehyde => H+ + 1-Pyrroline-5-carboxylate + H2O | cytoplasm | - | none (spontaneous) | -
P5CD: 1-pyrroline-5-carboxylate dehydrogenase | Nicotinamide adenine dinucleotide + 1-Pyrroline-5-carboxylate + 2 H2O => H+ + L-Glutamate + Nicotinamide adenine dinucleotide - reduced | cytoplasm | 1.5.1.12, 1.2.1.88 | G_OFL40029__46__1 | -
P5CR: Pyrroline-5-carboxylate reductase | 2 H+ + 1-Pyrroline-5-carboxylate + Nicotinamide adenine dinucleotide phosphate - reduced => Nicotinamide adenine dinucleotide phosphate + L-Proline | cytoplasm | 1.5.1.2 | G_OFL41510__46__1 or G_OFL42857__46__1 | -
PROD3: Proline dehydrogenase (q8) | Ubiquinone-8 + L-Proline => H+ + Ubiquinol-8 + 1-Pyrroline-5-carboxylate | cytoplasm | - | G_OFL40029__46__1 | -
SSALx: Succinate-semialdehyde dehydrogenase (NAD) | Nicotinamide adenine dinucleotide + H2O + Succinic semialdehyde => 2 H+ + Succinate + Nicotinamide adenine dinucleotide - reduced | cytoplasm | 1.2.1.16, 1.2.1.24 | G_OFL34031__46__1 | -
SSALy: Succinate-semialdehyde dehydrogenase (NADP) | Nicotinamide adenine dinucleotide phosphate + H2O + Succinic semialdehyde => 2 H+ + Succinate + Nicotinamide adenine dinucleotide phosphate - reduced | cytoplasm | 1.2.1.79, 1.2.1.16 | G_OFL34031__46__1 | -
GHBDHx: Gamma-hydroxybutyrate dehydrogenase (NADH) | H+ + Nicotinamide adenine dinucleotide - reduced + Succinic semialdehyde <=> Gamma-hydroxybutyrate + Nicotinamide adenine dinucleotide | cytoplasm | 1.1.1.61 | G_OFL36084__46__1 | -
SPMS: Spermidine synthase | S-Adenosylmethioninamine + Putrescine => H+ + 5-Methylthioadenosine + Spermidine | cytoplasm | 2.5.1.16 | G_OFL39296__46__1 | -
SPMDAT1: Spermidine acetyltransferase | Acetyl-CoA + Spermidine => H+ + N1-Acetylspermidine + Coenzyme A | cytoplasm | 2.3.1.57 | G_OFL38312__46__1 | -
SPMDAT2: Spermidine acetyltransferase (N8) | Acetyl-CoA + Spermidine => H+ + N8-Acetylspermidine + Coenzyme A | cytoplasm | 2.6.1.29, 2.3.1.57 | G_OFL38312__46__1 | -
GSPMDS: Glutathionylspermidine synthetase | Reduced glutathione + ATP + Spermidine => H+ + ADP + Phosphate + Glutathionylspermidine | cytoplasm | 6.3.1.8, 6.3.1.9 | G_OFL42175__46__1 | -
GSPMDA: Glutathionylspermidine amidase | Glutathionylspermidine + H2O => Reduced glutathione + Spermidine | cytoplasm | 3.5.1.-, 3.5.1.78 | G_OFL42175__46__1 | -
ORNDC: Ornithine Decarboxylase | H+ + Ornithine => Putrescine + CO2 | cytoplasm | 4.1.1.17 | G_OFL42589__46__1 | -
SOTA: Succinylornithine transaminase | 2-Oxoglutarate + N2-Succinyl-L-ornithine => N2-Succinyl-L-glutamate 5-semialdehyde + L-Glutamate | cytoplasm | 2.6.1.81 | G_OFL40581__46__1 | -
SGSAD: Succinylglutamic semialdehyde dehydrogenase | N2-Succinyl-L-glutamate 5-semialdehyde + Nicotinamide adenine dinucleotide + H2O => 2 H+ + N2-Succinyl-L-glutamate + Nicotinamide adenine dinucleotide - reduced | cytoplasm | 1.2.1.71 | G_OFL40536__46__1 | -
CBPS: Carbamoyl-phosphate synthase (glutamine-hydrolysing) | 2 ATP + L-Glutamine + Bicarbonate + H2O => 2 H+ + 2 ADP + Phosphate + L-Glutamate + Carbamoyl phosphate | cytoplasm | 6.3.5.5 | G_OFL37086__46__1 and G_OFL37087__46__1 | -
ARGDCpp: Arginine decarboxylase | H+ + L-Arginine => Agmatine + CO2 | periplasm | 4.1.1.19 | G_OFL42589__46__1 | -
AMPTASEPG: Aminopeptidase (pro-gly) | L-Prolinylglycine + H2O => Glycine + L-Proline | cytoplasm | - | G_OFL34911__46__1 or G_OFL32681__46__1 | -
ADMDC: Adenosylmethionine decarboxylase | H+ + S-Adenosyl-L-methionine => S-Adenosylmethioninamine + CO2 | cytoplasm | 4.1.1.50 | G_OFL39292__46__1 | -
APCS: Aminopropylcadaverine synthase | 1,5-Diaminopentane + S-Adenosylmethioninamine => H+ + 5-Methylthioadenosine + N-3-aminopropyl-1,5-diaminopentane | cytoplasm | 2.5.1.16 | G_OFL39296__46__1 | -